# Biosynthesis of cofactors - Heyndrickxia coagulans 2-6
KEGG pathway bck01240
Organism: Heyndrickxia coagulans 2-6 (Prokaryotes > Bacteria > Bacilli > Heyndrickxia)
Derived from the reference map by orthology, which does not show that the pathway is active here.
Class: Pathway map

Riboflavin biosynthesis, plants and bacteria, GTP => riboflavin/FMN/FAD (module M00125, complete in this genome)
(1) GTP => 2,5-Diamino-6-(5-phospho-D-ribosylamino)pyrimidin-4(3H)-one. GTP + 4 H2O <=> Formate + 2,5-Diamino-6-(5-phospho-D-ribosylamino)pyrimidin-4(3H)-one + 2 Orthophosphate (R00425, EC 3.5.4.25). Catalysed by 3,4-dihydroxy 2-butanone 4-phosphate synthase / GTP cyclohydrolase II: BCO26_2958.
(2) 2,5-Diamino-6-(5-phospho-D-ribosylamino)pyrimidin-4(3H)-one => 5-Amino-6-(5'-phosphoribosylamino)uracil. 2,5-Diamino-6-(5-phospho-D-ribosylamino)pyrimidin-4(3H)-one + H2O <=> 5-Amino-6-(5'-phosphoribosylamino)uracil + Ammonia (R03459, EC 3.5.4.26). Catalysed by diaminohydroxyphosphoribosylaminopyrimidine deaminase / 5-amino-6-(5-phosphoribosylamino)uracil reductase: BCO26_2960.
(3) 5-Amino-6-(5'-phosphoribosylamino)uracil => 5-Amino-6-(5'-phospho-D-ribitylamino)uracil. 5-Amino-6-(5'-phospho-D-ribitylamino)uracil + NADP+ <=> 5-Amino-6-(5'-phosphoribosylamino)uracil + NADPH + H+ (R03458, EC 1.1.1.193). Catalysed by diaminohydroxyphosphoribosylaminopyrimidine deaminase / 5-amino-6-(5-phosphoribosylamino)uracil reductase: BCO26_2960.
(4) 5-Amino-6-(5'-phospho-D-ribitylamino)uracil => 5-Amino-6-(1-D-ribitylamino)uracil. 5-Amino-6-(5'-phospho-D-ribitylamino)uracil + H2O <=> 5-Amino-6-(1-D-ribitylamino)uracil + Orthophosphate (R07280, EC 3.1.3.104). Catalysed by 5-amino-6-(5-phospho-D-ribitylamino)uracil phosphatase: yitU (BCO26_0810).
(5) New starting compound: D-Ribulose 5-phosphate => L-3,4-Dihydroxybutan-2-one 4-phosphate. D-Ribulose 5-phosphate <=> L-3,4-Dihydroxybutan-2-one 4-phosphate + Formate (R07281, EC 4.1.99.12). Catalysed by 3,4-dihydroxy 2-butanone 4-phosphate synthase / GTP cyclohydrolase II: BCO26_2958.
(6) 5-Amino-6-(1-D-ribitylamino)uracil + L-3,4-Dihydroxybutan-2-one 4-phosphate => 6,7-Dimethyl-8-(D-ribityl)lumazine. 5-Amino-6-(1-D-ribitylamino)uracil + L-3,4-Dihydroxybutan-2-one 4-phosphate <=> 6,7-Dimethyl-8-(D-ribityl)lumazine + 2 H2O + Orthophosphate (R04457, EC 2.5.1.78). Catalysed by 6,7-dimethyl-8-ribityllumazine synthase: ribH (BCO26_2957).
(7) 6,7-Dimethyl-8-(D-ribityl)lumazine => Riboflavin. 2 6,7-Dimethyl-8-(D-ribityl)lumazine <=> Riboflavin + 5-Amino-6-(1-D-ribitylamino)uracil (R00066, EC 2.5.1.9). Catalysed by riboflavin synthase: BCO26_2959.
(8) Riboflavin => FMN. ATP + Riboflavin <=> ADP + FMN (R00549, EC 2.7.1.26). Catalysed by riboflavin kinase / FMN adenylyltransferase: ribF (BCO26_1182).
(9) FMN => FAD. ATP + FMN <=> Diphosphate + FAD (R00161, EC 2.7.7.2). Catalysed by riboflavin kinase / FMN adenylyltransferase: ribF.

Menaquinone biosynthesis, chorismate (+ polyprenyl-PP) => menaquinol (module M00116, complete in this genome)
(1) Chorismate <=> Isochorismate (R01717, EC 5.4.4.2). Catalysed by menaquinone-specific isochorismate synthase: menF (BCO26_2091).
(2) Isochorismate => 2-Succinyl-5-enolpyruvyl-6-hydroxy-3-cyclohexene-1-carboxylate. Isochorismate + 2-Oxoglutarate <=> 2-Succinyl-5-enolpyruvyl-6-hydroxy-3-cyclohexene-1-carboxylate + CO2 (R08165, EC 2.2.1.9). Catalysed by 2-succinyl-5-enolpyruvyl-6-hydroxy-3-cyclohexene-1-carboxylate synthase: BCO26_2090.
(3) 2-Succinyl-5-enolpyruvyl-6-hydroxy-3-cyclohexene-1-carboxylate => (1R,6R)-6-Hydroxy-2-succinylcyclohexa-2,4-diene-1-carboxylate. 2-Succinyl-5-enolpyruvyl-6-hydroxy-3-cyclohexene-1-carboxylate <=> (1R,6R)-6-Hydroxy-2-succinylcyclohexa-2,4-diene-1-carboxylate + Pyruvate (R08166, EC 4.2.99.20). Catalysed by 2-succinyl-6-hydroxy-2,4-cyclohexadiene-1-carboxylate synthase: BCO26_2089.
(4) (1R,6R)-6-Hydroxy-2-succinylcyclohexa-2,4-diene-1-carboxylate => 2-Succinylbenzoate. 2-Succinylbenzoate + H2O <=> (1R,6R)-6-Hydroxy-2-succinylcyclohexa-2,4-diene-1-carboxylate (R04031, EC 4.2.1.113). Catalysed by o-succinylbenzoate synthase: BCO26_2086.
(5) 2-Succinylbenzoate => 2-Succinylbenzoyl-CoA. ATP + 2-Succinylbenzoate + CoA <=> AMP + Diphosphate + 2-Succinylbenzoyl-CoA (R04030, EC 6.2.1.26). Catalysed by o-succinylbenzoate---CoA ligase: BCO26_2087.
(6) 2-Succinylbenzoyl-CoA => 1,4-Dihydroxy-2-naphthoyl-CoA. 2-Succinylbenzoyl-CoA <=> 1,4-Dihydroxy-2-naphthoyl-CoA + H2O (R07263, EC 4.1.3.36). Catalysed by naphthoate synthase: menB (BCO26_2088).
(7) 1,4-Dihydroxy-2-naphthoyl-CoA => 1,4-Dihydroxy-2-naphthoate. 1,4-Dihydroxy-2-naphthoyl-CoA + H2O <=> 1,4-Dihydroxy-2-naphthoate + CoA (R07262, EC 3.1.2.28). Catalysed by 1,4-dihydroxy-2-naphthoyl-CoA hydrolase: BCO26_2160.
(8) 1,4-Dihydroxy-2-naphthoate + all-trans-Polyprenyl diphosphate => Demethylmenaquinol. all-trans-Polyprenyl diphosphate + 1,4-Dihydroxy-2-naphthoate <=> Demethylmenaquinol + Diphosphate + CO2 (R10757, EC 2.5.1.74). Catalysed by 1,4-dihydroxy-2-naphthoate polyprenyltransferase: BCO26_2092.
(9) Demethylmenaquinol => Menaquinol. Demethylmenaquinol + S-Adenosyl-L-methionine <=> Menaquinol + S-Adenosyl-L-homocysteine (R09736, EC 2.1.1.163). Catalysed by demethylmenaquinone methyltransferase / 2-methoxy-6-polyprenyl-1,4-benzoquinol methylase: ubiE (BCO26_1558).

Heme biosynthesis, bacteria, glutamyl-tRNA => coproporphyrin III => heme (module M00926, complete in this genome)
(1) L-Glutamyl-tRNA(Glu) => (S)-4-Amino-5-oxopentanoate. L-Glutamyl-tRNA(Glu) + NADPH + H+ <=> (S)-4-Amino-5-oxopentanoate + tRNA(Glu) + NADP+ (R04109, EC 1.2.1.70). Catalysed by glutamyl-tRNA reductase: BCO26_1887.
(2) (S)-4-Amino-5-oxopentanoate => 5-Aminolevulinate. 5-Aminolevulinate <=> (S)-4-Amino-5-oxopentanoate (R02272, EC 5.4.3.8). Catalysed by glutamate-1-semialdehyde 2,1-aminomutase: hemL (BCO26_1882), BCO26_2313.
(3) 5-Aminolevulinate => Porphobilinogen. 2 5-Aminolevulinate <=> Porphobilinogen + 2 H2O (R00036, EC 4.2.1.24). Catalysed by porphobilinogen synthase: BCO26_1883.
(4) Porphobilinogen => Hydroxymethylbilane. 4 Porphobilinogen + H2O <=> Hydroxymethylbilane + 4 Ammonia (R00084, EC 2.5.1.61). Catalysed by hydroxymethylbilane synthase: BCO26_1885.
(5) Hydroxymethylbilane => Uroporphyrinogen III. Hydroxymethylbilane <=> Uroporphyrinogen III + H2O (R03165, EC 4.2.1.75). Catalysed by uroporphyrinogen-III synthase: BCO26_1884.
(6) Uroporphyrinogen III => Coproporphyrinogen III. Uroporphyrinogen III <=> Coproporphyrinogen III + 4 CO2 (R03197, EC 4.1.1.37). Catalysed by uroporphyrinogen decarboxylase: BCO26_0777.
(7) Coproporphyrinogen III => Coproporphyrin III. Coproporphyrinogen III + 3 Oxygen <=> Coproporphyrin III + 3 Hydrogen peroxide (R04178, EC 1.3.3.15). Catalysed by protoporphyrinogen/coproporphyrinogen III oxidase: BCO26_0695, BCO26_0779.
(8) Coproporphyrin III => Fe-coproporphyrin III. Fe-coproporphyrin III + 2 H+ <=> Coproporphyrin III + Fe2+ (R11329, EC 4.99.1.9). Catalysed by protoporphyrin/coproporphyrin ferrochelatase: BCO26_0778.
(9) Fe-coproporphyrin III => Heme. Fe-coproporphyrin III + 2 Hydrogen peroxide <=> Heme + 2 CO2 + 4 H2O (R11522, EC 1.3.98.5). Catalysed by hydrogen peroxide-dependent heme synthase: BCO26_2853.

Siroheme biosynthesis, glutamyl-tRNA => siroheme (module M00846, complete in this genome)
(1) L-Glutamyl-tRNA(Glu) => (S)-4-Amino-5-oxopentanoate. Reaction R04109 (BCO26_1887), as in step 1 of module M00926.
(2) (S)-4-Amino-5-oxopentanoate => 5-Aminolevulinate. Reaction R02272 (hemL, BCO26_2313), as in step 2 of module M00926.
(3) 5-Aminolevulinate => Porphobilinogen. Reaction R00036 (BCO26_1883), as in step 3 of module M00926.
(4) Porphobilinogen => Hydroxymethylbilane. Reaction R00084 (BCO26_1885), as in step 4 of module M00926.
(5) Hydroxymethylbilane => Uroporphyrinogen III. Reaction R03165 (BCO26_1884), as in step 5 of module M00926.
(6) Uroporphyrinogen III => Precorrin 2. 2 S-Adenosyl-L-methionine + Uroporphyrinogen III <=> 2 S-Adenosyl-L-homocysteine + Precorrin 2 (R03194, EC 2.1.1.107). Catalysed by uroporphyrin-III C-methyltransferase: BCO26_0244.
(7) Precorrin 2 => Sirohydrochlorin. Precorrin 2 + NAD+ <=> Sirohydrochlorin + NADH + H+ (R03947, EC 1.3.1.76). Catalysed by precorrin-2 dehydrogenase: BCO26_0246.
(8) Sirohydrochlorin => Siroheme. Siroheme + 2 H+ <=> Fe2+ + Sirohydrochlorin (R02864, EC 4.99.1.4). Catalysed by sirohydrochlorin ferrochelatase: BCO26_0245.

Tetrahydrofolate biosynthesis, GTP => THF (module M00126, complete in this genome)
(1) GTP => Formamidopyrimidine nucleoside triphosphate. GTP + H2O <=> Formamidopyrimidine nucleoside triphosphate (R00428, EC 3.5.4.16). Catalysed by GTP cyclohydrolase IA: folE (BCO26_1319).
(2) Formamidopyrimidine nucleoside triphosphate => 2,5-Diaminopyrimidine nucleoside triphosphate. Formamidopyrimidine nucleoside triphosphate + H2O <=> 2,5-Diaminopyrimidine nucleoside triphosphate + Formate (R05046, EC 3.5.4.16). Catalysed by GTP cyclohydrolase IA: folE.
(3) 2,5-Diaminopyrimidine nucleoside triphosphate <=> 2,5-Diamino-6-(5'-triphosphoryl-3',4'-trihydroxy-2'-oxopentyl)-amino-4-oxopyrimidine (R05048, EC 3.5.4.16). Catalysed by GTP cyclohydrolase IA: folE.
(4) 2,5-Diamino-6-(5'-triphosphoryl-3',4'-trihydroxy-2'-oxopentyl)-amino-4-oxopyrimidine => 7,8-Dihydroneopterin 3'-triphosphate. 7,8-Dihydroneopterin 3'-triphosphate + H2O <=> 2,5-Diamino-6-(5'-triphosphoryl-3',4'-trihydroxy-2'-oxopentyl)-amino-4-oxopyrimidine (R04639, EC 3.5.4.16). Catalysed by GTP cyclohydrolase IA: folE.
(5) 7,8-Dihydroneopterin 3'-triphosphate => Dihydroneopterin phosphate. Reaction R04638. No gene is listed for this step.
(6) Dihydroneopterin phosphate => 7,8-Dihydroneopterin. Reaction R04621. No gene is listed for this step.
Alternative to steps 5-6: 7,8-Dihydroneopterin 3'-triphosphate => 7,8-Dihydroneopterin. 7,8-Dihydroneopterin 3'-triphosphate + 3 H2O <=> 7,8-Dihydroneopterin + 3 Orthophosphate (R04620, EC 3.1.3.1). Catalysed by alkaline phosphatase: BCO26_2871.
(7) 7,8-Dihydroneopterin => 6-(Hydroxymethyl)-7,8-dihydropterin. 7,8-Dihydroneopterin <=> Glycolaldehyde + 6-(Hydroxymethyl)-7,8-dihydropterin (R03504, EC 4.1.2.25). Catalysed by 7,8-dihydroneopterin aldolase/epimerase/oxygenase: folB (BCO26_0063).
(8) 6-(Hydroxymethyl)-7,8-dihydropterin => 6-Hydroxymethyl-7,8-dihydropterin diphosphate. ATP + 6-(Hydroxymethyl)-7,8-dihydropterin <=> AMP + 6-Hydroxymethyl-7,8-dihydropterin diphosphate (R03503, EC 2.7.6.3). Catalysed by 2-amino-4-hydroxy-6-hydroxymethyldihydropteridine diphosphokinase: BCO26_0064.
(9) From the product of step 7: 6-(Hydroxymethyl)-7,8-dihydropterin => Dihydropteroate. 6-(Hydroxymethyl)-7,8-dihydropterin + 4-Aminobenzoate <=> Dihydropteroate + H2O (R03066, EC 2.5.1.15). Catalysed by dihydropteroate synthase: BCO26_0062.
(10) From the product of step 8: 6-Hydroxymethyl-7,8-dihydropterin diphosphate => Dihydropteroate. 6-Hydroxymethyl-7,8-dihydropterin diphosphate + 4-Aminobenzoate <=> Diphosphate + Dihydropteroate (R03067, EC 2.5.1.15). Catalysed by dihydropteroate synthase: BCO26_0062.
(11) Dihydropteroate => Dihydrofolate. ATP + Dihydropteroate + L-Glutamate <=> ADP + Orthophosphate + Dihydrofolate (R02237, EC 6.3.2.12, 6.3.2.17). Catalysed by dihydrofolate synthase / folylpolyglutamate synthase: folC (BCO26_1877).
(12) Dihydrofolate <=> Tetrahydrofolate. Tetrahydrofolate + NAD+ <=> Dihydrofolate + NADH + H+ (R00936, EC 1.5.1.3). Catalysed by dihydrofolate reductase: BCO26_1246. Alternatively: Tetrahydrofolate + NADP+ <=> Dihydrofolate + NADPH + H+ (R00939, EC 1.5.1.3). Catalysed by dihydrofolate reductase: BCO26_1246.

Pyrimidine ribonucleotide biosynthesis, UMP => UDP/UTP,CDP/CTP (module M00052, complete in this genome)
(1) UMP <=> UDP. ATP + UMP <=> ADP + UDP (R00158, EC 2.7.4.22). Catalysed by uridylate kinase: BCO26_1164.
(2) UDP <=> UTP. ATP + UDP <=> ADP + UTP (R00156, EC 2.7.4.6). Catalysed by nucleoside-diphosphate kinase: BCO26_1556.
(3) UTP => CTP. ATP + UTP + Ammonia <=> ADP + Orthophosphate + CTP (R00571, EC 6.3.4.2). Catalysed by CTP synthase: BCO26_2827. Alternatively: ATP + UTP + L-Glutamine + H2O <=> ADP + Orthophosphate + CTP + L-Glutamate (R00573, EC 6.3.4.2). Catalysed by CTP synthase: BCO26_2827.
(4) CTP <=> CDP. ATP + CDP <=> ADP + CTP (R00570, EC 2.7.4.6). Catalysed by nucleoside-diphosphate kinase: BCO26_1556.

NAD biosynthesis, aspartate => quinolinate => NAD (module M00115, complete in this genome)
(1) L-Aspartate => Iminoaspartate. L-Aspartate + Oxygen <=> Iminoaspartate + Hydrogen peroxide (R00481, EC 1.4.3.16). Catalysed by L-aspartate oxidase: BCO26_0446.
(2) Iminoaspartate => Quinolinate. Quinolinate + 2 H2O + Orthophosphate <=> Iminoaspartate + Glycerone phosphate (R04292, EC 2.5.1.72). Catalysed by quinolinate synthase: nadA (BCO26_0444).
(3) Quinolinate => Nicotinate D-ribonucleotide. Nicotinate D-ribonucleotide + Diphosphate + CO2 <=> Quinolinate + 5-Phospho-alpha-D-ribose 1-diphosphate (R03348, EC 2.4.2.19). Catalysed by nicotinate-nucleotide pyrophosphorylase (carboxylating): BCO26_0445.
(4) Nicotinate D-ribonucleotide => Deamino-NAD+. ATP + Nicotinate D-ribonucleotide <=> Diphosphate + Deamino-NAD+ (R03005, EC 2.7.7.18). Catalysed by nicotinate-nucleotide adenylyltransferase: nadD (BCO26_1762).
(5) Deamino-NAD+ => NAD+. ATP + Deamino-NAD+ + Ammonia <=> AMP + Diphosphate + NAD+ (R00189, EC 6.3.1.5). Catalysed by NAD+ synthase: nadE (BCO26_2718).

Pantothenate biosynthesis, valine/L-aspartate => pantothenate (module M00119, complete in this genome)
(1) L-Valine <=> 3-Methyl-2-oxobutanoic acid. L-Valine + 2-Oxoglutarate <=> 3-Methyl-2-oxobutanoic acid + L-Glutamate (R01214, EC 2.6.1.42). Catalysed by branched-chain amino acid aminotransferase: ybgE (BCO26_2887).
(2) 3-Methyl-2-oxobutanoic acid => 2-Dehydropantoate. 5,10-Methylenetetrahydrofolate + 3-Methyl-2-oxobutanoic acid + H2O <=> Tetrahydrofolate + 2-Dehydropantoate (R01226, EC 2.1.2.11). Catalysed by 3-methyl-2-oxobutanoate hydroxymethyltransferase: panB (BCO26_1530).
(3) 2-Dehydropantoate => (R)-Pantoate. (R)-Pantoate + NADP+ <=> 2-Dehydropantoate + NADPH + H+ (R02472, EC 1.1.1.169). Catalysed by 2-dehydropantoate 2-reductase: BCO26_1007, BCO26_1941.
(4) New starting compound: L-Aspartate => beta-Alanine. L-Aspartate <=> beta-Alanine + CO2 (R00489, EC 4.1.1.11). Catalysed by aspartate 1-decarboxylase: BCO26_1528.
(5) (R)-Pantoate + beta-Alanine => Pantothenate. ATP + (R)-Pantoate + beta-Alanine <=> AMP + Diphosphate + Pantothenate (R02473, EC 6.3.2.1). Catalysed by pantoate--beta-alanine ligase: BCO26_1529.

Coenzyme A biosynthesis, pantothenate => CoA (module M00120, complete in this genome)
(1) Pantothenate => D-4'-Phosphopantothenate. ATP + Pantothenate <=> ADP + D-4'-Phosphopantothenate (R03018, EC 2.7.1.33). Catalysed by type III pantothenate kinase: coaA (BCO26_0059).
(2) D-4'-Phosphopantothenate => (R)-4'-Phosphopantothenoyl-L-cysteine. CTP + D-4'-Phosphopantothenate + L-Cysteine <=> CMP + Diphosphate + (R)-4'-Phosphopantothenoyl-L-cysteine (R04231, EC 6.3.2.5). Catalysed by phosphopantothenoylcysteine decarboxylase / phosphopantothenate---cysteine ligase: BCO26_1078.
(3) (R)-4'-Phosphopantothenoyl-L-cysteine => Pantetheine 4'-phosphate. (R)-4'-Phosphopantothenoyl-L-cysteine <=> Pantetheine 4'-phosphate + CO2 (R03269, EC 4.1.1.36). Catalysed by phosphopantothenoylcysteine decarboxylase / phosphopantothenate---cysteine ligase: BCO26_1078.
(4) Pantetheine 4'-phosphate => Dephospho-CoA. ATP + Pantetheine 4'-phosphate <=> Diphosphate + Dephospho-CoA (R03035, EC 2.7.7.3). Catalysed by pantetheine-phosphate adenylyltransferase: BCO26_0998.
(5) Dephospho-CoA => CoA. ATP + Dephospho-CoA <=> ADP + CoA (R00130, EC 2.7.1.24). Catalysed by dephospho-CoA kinase: BCO26_1957.

Molybdenum cofactor biosynthesis, GTP => molybdenum cofactor (module M00880, complete in this genome)
(1) GTP => (8S)-3',8-Cyclo-7,8-dihydroguanosine 5'-triphosphate. GTP + S-Adenosyl-L-methionine + Reduced acceptor <=> (8S)-3',8-Cyclo-7,8-dihydroguanosine 5'-triphosphate + 5'-Deoxyadenosine + L-Methionine + Acceptor (R09394, EC 4.1.99.22). Catalysed by GTP 3',8-cyclase: narA (BCO26_2018).
(2) (8S)-3',8-Cyclo-7,8-dihydroguanosine 5'-triphosphate => Precursor Z. (8S)-3',8-Cyclo-7,8-dihydroguanosine 5'-triphosphate + H2O <=> Precursor Z + Diphosphate (R11372, EC 4.6.1.17). Catalysed by cyclic pyranopterin monophosphate synthase: moaC (BCO26_2011).
(3) Precursor Z => Molybdopterin. Precursor Z + 2 Thiocarboxy-[sulfur-carrier protein] <=> Molybdopterin + 2 Sulfur-carrier protein (R09395, EC 2.8.1.12). Catalysed by molybdopterin synthase catalytic subunit: moaE (BCO26_2013).
(4) Molybdopterin => Adenylated molybdopterin. ATP + Molybdopterin <=> Diphosphate + Adenylated molybdopterin (R09726, EC 2.7.7.75). Catalysed by molybdopterin adenylyltransferase: moaB (BCO26_2017).
(5) Adenylated molybdopterin => Molybdoenzyme molybdenum cofactor. Adenylated molybdopterin + Molybdate <=> Molybdoenzyme molybdenum cofactor + AMP + H2O (R09735, EC 2.10.1.1). Catalysed by molybdopterin molybdotransferase: BCO26_2015.

Adenine ribonucleotide biosynthesis, IMP => ADP,ATP (module M00049, complete in this genome)
(1) IMP => N6-(1,2-Dicarboxyethyl)-AMP. GTP + IMP + L-Aspartate <=> GDP + Orthophosphate + N6-(1,2-Dicarboxyethyl)-AMP (R01135, EC 6.3.4.4). Catalysed by adenylosuccinate synthase: purA (BCO26_2949).
(2) N6-(1,2-Dicarboxyethyl)-AMP => AMP. N6-(1,2-Dicarboxyethyl)-AMP <=> Fumarate + AMP (R01083, EC 4.3.2.2). Catalysed by adenylosuccinate lyase: BCO26_2665.
(3) AMP => ADP. ATP + AMP <=> 2 ADP (R00127, EC 2.7.4.3). Catalysed by adenylate kinase: BCO26_0139.
(4) ADP => ATP. ATP + NDP <=> ADP + Nucleoside triphosphate (R00331, EC 2.7.4.6). Catalysed by nucleoside-diphosphate kinase: BCO26_1556.

C1-unit interconversion, prokaryotes (module M00140, complete in this genome)
(1) Tetrahydrofolate => 5,10-Methylenetetrahydrofolate. 5,10-Methylenetetrahydrofolate + Glycine + H2O <=> Tetrahydrofolate + L-Serine (R00945, EC 2.1.2.1). Catalysed by glycine hydroxymethyltransferase: BCO26_2802.
(2) 5,10-Methylenetetrahydrofolate <=> 5,10-Methenyltetrahydrofolate. 5,10-Methylenetetrahydrofolate + NADP+ <=> 5,10-Methenyltetrahydrofolate + NADPH (R01220, EC 1.5.1.5). Catalysed by methylenetetrahydrofolate dehydrogenase (NADP+) / methenyltetrahydrofolate cyclohydrolase: BCO26_1656.
(3) 5,10-Methenyltetrahydrofolate <=> 10-Formyltetrahydrofolate. 5,10-Methenyltetrahydrofolate + H2O <=> 10-Formyltetrahydrofolate + H+ (R01655, EC 3.5.4.9). Catalysed by methylenetetrahydrofolate dehydrogenase (NADP+) / methenyltetrahydrofolate cyclohydrolase: BCO26_1656.
(4) 10-Formyltetrahydrofolate => Tetrahydrofolate. Tetrahydrofolate + Formate + ATP <=> ADP + Orthophosphate + 10-Formyltetrahydrofolate (R00943, EC 6.3.4.3). Catalysed by formate--tetrahydrofolate ligase: BCO26_1238.

Lipoic acid biosynthesis, animals and bacteria, octanoyl-ACP => dihydrolipoyl-H => dihydrolipoyl-E2 (module M00883, complete in this genome)
(1) Octanoyl-[acp] => [Glycine cleavage system H]-N6-octanoyl-L-lysine. Octanoyl-[acp] + Glycine cleavage system H <=> [Glycine cleavage system H]-N6-octanoyl-L-lysine + Acyl-carrier protein (R12428, EC 2.3.1.181). Catalysed by lipoyl(octanoyl) transferase: BCO26_1680.
(2) [Glycine cleavage system H]-N6-octanoyl-L-lysine => Dihydrolipoylprotein. [Glycine cleavage system H]-N6-octanoyl-L-lysine + [Fe-S] cluster scaffold protein carrying a [4Fe-4S]2+ cluster + 2 S-Adenosyl-L-methionine + 2 Reduced [2Fe-2S] ferredoxin + 8 H+ <=> Dihydrolipoylprotein + [Fe-S] cluster scaffold protein + 2 Hydrogen sulfide + 4 Fe2+ + 2 L-Methionine + 2 5'-Deoxyadenosine + 2 Oxidized [2Fe-2S] ferredoxin (R12424, EC 2.8.1.8). Catalysed by lipoyl synthase: BCO26_2181.
(3) Dihydrolipoylprotein => Enzyme N6-(dihydrolipoyl)lysine. Dihydrolipoylprotein + Lipoyl-carrier protein E2 <=> Glycine cleavage system H + Enzyme N6-(dihydrolipoyl)lysine (R12432, EC 2.3.1.204). Catalysed by lipoyl-[GcvH]:protein N-lipoyltransferase: lplA (BCO26_2848).

Heme biosynthesis, plants and bacteria, glutamate => heme (module M00121, partly present)
(1) L-Glutamate => L-Glutamyl-tRNA(Glu). tRNA(Glu) + L-Glutamate + ATP <=> L-Glutamyl-tRNA(Glu) + Diphosphate + AMP (R05578, EC 6.1.1.24). Catalysed by nondiscriminating glutamyl-tRNA synthetase: gltX (BCO26_0096).
(2) L-Glutamyl-tRNA(Glu) => (S)-4-Amino-5-oxopentanoate. Reaction R04109 (BCO26_1887), as in step 1 of module M00926.
(3) (S)-4-Amino-5-oxopentanoate => 5-Aminolevulinate. Reaction R02272 (hemL, BCO26_2313), as in step 2 of module M00926.
(4) 5-Aminolevulinate => Porphobilinogen. Reaction R00036 (BCO26_1883), as in step 3 of module M00926.
(5) Porphobilinogen => Hydroxymethylbilane. Reaction R00084 (BCO26_1885), as in step 4 of module M00926.
(6) Hydroxymethylbilane => Uroporphyrinogen III. Reaction R03165 (BCO26_1884), as in step 5 of module M00926.
(7) Uroporphyrinogen III => Coproporphyrinogen III. Reaction R03197 (BCO26_0777), as in step 6 of module M00926.
(8) Coproporphyrinogen III => Protoporphyrinogen IX. Coproporphyrinogen III + 2 S-Adenosyl-L-methionine <=> Protoporphyrinogen IX + 2 CO2 + 2 L-Methionine + 2 5'-Deoxyadenosine (R06895, EC 1.3.98.3). Catalysed by oxygen-independent coproporphyrinogen III oxidase: BCO26_1749.
(9) Protoporphyrinogen IX => Protoporphyrin. Protoporphyrinogen IX + 3 Oxygen <=> Protoporphyrin + 3 Hydrogen peroxide (R03222, EC 1.3.3.4). Catalysed by protoporphyrinogen/coproporphyrinogen III oxidase: BCO26_0695, BCO26_0779.
(10) Protoporphyrin => Heme. Protoporphyrin + Fe2+ <=> Heme + 2 H+ (R00310, EC 4.98.1.1). Catalysed by protoporphyrin/coproporphyrin ferrochelatase: BCO26_0778.

Pimeloyl-ACP biosynthesis, BioC-BioH pathway, malonyl-ACP => pimeloyl-ACP (module M00572, partly present)
(1) Malonyl-[acyl-carrier protein] => Malonyl-[acp] methyl ester. Reaction R09543. No gene is listed for this step.
(2) Malonyl-[acp] methyl ester => 3-Ketoglutaryl-[acp] methyl ester. Malonyl-[acp] methyl ester + Malonyl-[acyl-carrier protein] <=> 3-Ketoglutaryl-[acp] methyl ester + CO2 + Acyl-carrier protein (R10115, EC 2.3.1.179). Catalysed by 3-oxoacyl-[acyl-carrier-protein] synthase II: BCO26_0817.
(3) 3-Ketoglutaryl-[acp] methyl ester => 3-Hydroxyglutaryl-[acp] methyl ester. 3-Ketoglutaryl-[acp] methyl ester + NADPH + H+ <=> 3-Hydroxyglutaryl-[acp] methyl ester + NADP+ (R10116, EC 1.1.1.100). Catalysed by 3-oxoacyl-[acyl-carrier protein] reductase: BCO26_0942, fabG (BCO26_1098), ymfI (BCO26_1203), fabG (BCO26_1381), BCO26_1450.
(4) 3-Hydroxyglutaryl-[acp] methyl ester => Enoylglutaryl-[acp] methyl ester. 3-Hydroxyglutaryl-[acp] methyl ester <=> Enoylglutaryl-[acp] methyl ester + H2O (R10117, EC 4.2.1.59). Catalysed by 3-hydroxyacyl-[acyl-carrier-protein] dehydratase: BCO26_2782.
(5) Enoylglutaryl-[acp] methyl ester => Glutaryl-[acp] methyl ester. Enoylglutaryl-[acp] methyl ester + NADPH + H+ <=> Glutaryl-[acp] methyl ester + NADP+ (R10118, EC 1.3.1.10). Catalysed by enoyl-[acyl-carrier protein] reductase I: BCO26_0847.
(6) Glutaryl-[acp] methyl ester => 3-Ketopimeloyl-[acp] methyl ester. Glutaryl-[acp] methyl ester + Malonyl-[acyl-carrier protein] <=> 3-Ketopimeloyl-[acp] methyl ester + CO2 + Acyl-carrier protein (R10119, EC 2.3.1.179). Catalysed by 3-oxoacyl-[acyl-carrier-protein] synthase II: BCO26_0817.
(7) 3-Ketopimeloyl-[acp] methyl ester => 3-Hydroxypimeloyl-[acp] methyl ester. 3-Ketopimeloyl-[acp] methyl ester + NADPH + H+ <=> 3-Hydroxypimeloyl-[acp] methyl ester + NADP+ (R10120, EC 1.1.1.100). Catalysed by 3-oxoacyl-[acyl-carrier protein] reductase: BCO26_0942, fabG, ymfI, BCO26_1450.
(8) 3-Hydroxypimeloyl-[acp] methyl ester => Enoylpimeloyl-[acp] methyl ester. 3-Hydroxypimeloyl-[acp] methyl ester <=> Enoylpimeloyl-[acp] methyl ester + H2O (R10121, EC 4.2.1.59). Catalysed by 3-hydroxyacyl-[acyl-carrier-protein] dehydratase: BCO26_2782.
(9) Enoylpimeloyl-[acp] methyl ester => Pimeloyl-[acyl-carrier protein] methyl ester. Enoylpimeloyl-[acp] methyl ester + NADPH + H+ <=> Pimeloyl-[acyl-carrier protein] methyl ester + NADP+ (R10122, EC 1.3.1.10). Catalysed by enoyl-[acyl-carrier protein] reductase I: BCO26_0847.
(10) Pimeloyl-[acyl-carrier protein] methyl ester => Pimeloyl-[acyl-carrier protein]. Reaction R09725. No gene is listed for this step.

De novo pyrimidine biosynthesis, glutamine (+ PRPP) => UMP (module M00051, partly present)
(1) L-Glutamine => Carbamoyl phosphate. 2 ATP + L-Glutamine + HCO3- + H2O <=> 2 ADP + Orthophosphate + L-Glutamate + Carbamoyl phosphate (R00575, EC 6.3.5.5). Catalysed by carbamoyl-phosphate synthase large subunit: BCO26_1046, carB (BCO26_1474); carbamoyl-phosphate synthase small subunit: BCO26_1045, carA (BCO26_1475).
(2) Carbamoyl phosphate => N-Carbamoyl-L-aspartate. Carbamoyl phosphate + L-Aspartate <=> Orthophosphate + N-Carbamoyl-L-aspartate (R01397, EC 2.1.3.2). Catalysed by aspartate carbamoyltransferase catalytic subunit: pyrB (BCO26_1043).
(3) N-Carbamoyl-L-aspartate => (S)-Dihydroorotate. (S)-Dihydroorotate + H2O <=> N-Carbamoyl-L-aspartate (R01993, EC 3.5.2.3). Catalysed by dihydroorotase: pyrC (BCO26_1044).
(4) (S)-Dihydroorotate => Orotate. (S)-Dihydroorotate + NAD+ <=> Orotate + H+ + NADH (R01869, EC 1.3.1.14). Catalysed by dihydroorotate dehydrogenase electron transfer subunit: BCO26_1047; dihydroorotate dehydrogenase (NAD+) catalytic subunit: BCO26_1048.
(5) Orotate + 5-Phospho-alpha-D-ribose 1-diphosphate => Orotidine 5'-phosphate. Orotidine 5'-phosphate + Diphosphate <=> Orotate + 5-Phospho-alpha-D-ribose 1-diphosphate (R01870, EC 2.4.2.10). Catalysed by orotate phosphoribosyltransferase: pyrE (BCO26_1050).
(6) Orotidine 5'-phosphate => UMP. Orotidine 5'-phosphate <=> UMP + CO2 (R00965, EC 4.1.1.23). Catalysed by orotidine-5'-phosphate decarboxylase: BCO26_1049.

Further reactions
Adenylyl-[sulfur-carrier protein] => Thiocarboxy-[sulfur-carrier protein]. [Enzyme]-S-sulfanylcysteine + Adenylyl-[sulfur-carrier protein] + Reduced acceptor <=> AMP + Thiocarboxy-[sulfur-carrier protein] + [Enzyme]-cysteine + Acceptor (R07461, EC 2.8.1.4). Catalysed by tRNA uracil 4-sulfurtransferase: BCO26_1994.
4-Amino-2-methyl-5-(phosphooxymethyl)pyrimidine => 4-Amino-5-hydroxymethyl-2-methylpyrimidine diphosphate. ATP + 4-Amino-2-methyl-5-(phosphooxymethyl)pyrimidine <=> ADP + 4-Amino-5-hydroxymethyl-2-methylpyrimidine diphosphate (R04509, EC 2.7.4.7). Catalysed by hydroxymethylpyrimidine/phosphomethylpyrimidine kinase: BCO26_1380, BCO26_1383.
4-Amino-5-hydroxymethyl-2-methylpyrimidine diphosphate + 2-(2-Carboxy-4-methylthiazol-5-yl)ethyl phosphate => Thiamin monophosphate. 4-Amino-5-hydroxymethyl-2-methylpyrimidine diphosphate + 2-(2-Carboxy-4-methylthiazol-5-yl)ethyl phosphate <=> Thiamin monophosphate + Diphosphate + CO2 (R10712, EC 2.5.1.3). Catalysed by thiamine-phosphate pyrophosphorylase: thiE (BCO26_1384).
2-Methoxy-6-all-trans-polyprenyl-1,4-benzoquinol => 5-Methoxy-2-methyl-3-(all-trans-polyprenyl)benzene-1,4-diol. S-Adenosyl-L-methionine + 2-Methoxy-6-all-trans-polyprenyl-1,4-benzoquinol <=> S-Adenosyl-L-homocysteine + 5-Methoxy-2-methyl-3-(all-trans-polyprenyl)benzene-1,4-diol (R09737, EC 2.1.1.201). Catalysed by demethylmenaquinone methyltransferase / 2-methoxy-6-polyprenyl-1,4-benzoquinol methylase: ubiE.
Cob(II)yrinate a,c diamide => Adenosyl cobyrinate a,c diamide. 2 ATP + 2 Cob(II)yrinate a,c diamide + [Reduced NADPH---hemoprotein reductase] <=> 2 Triphosphate + 2 Adenosyl cobyrinate a,c diamide + [Oxidized NADPH---hemoprotein reductase] (R12184, EC 2.5.1.17). Catalysed by cob(I)alamin adenosyltransferase: BCO26_2310.
D-Fructose 6-phosphate => D-Mannose 6-phosphate. D-Mannose 6-phosphate <=> D-Fructose 6-phosphate (R00772, EC 5.3.1.8). Catalysed by mannose-6-phosphate isomerase: BCO26_0632.
D-Glucose 1-phosphate => UDP-glucose. UTP + D-Glucose 1-phosphate <=> Diphosphate + UDP-glucose (R00289, EC 2.7.7.9). Catalysed by UTP--glucose-1-phosphate uridylyltransferase: BCO26_0341, gtaB (BCO26_0562).
UDP-glucose => UDP-glucuronate. UDP-glucose + H2O + 2 NAD+ <=> UDP-glucuronate + 2 NADH + 2 H+ (R00286, EC 1.1.1.22). Catalysed by UDPglucose 6-dehydrogenase: BCO26_0354, BCO26_0360.
Thiamin monophosphate => Thiamine. Thiamin monophosphate + H2O <=> Thiamine + Orthophosphate (R02135, EC 3.1.3.1). Catalysed by alkaline phosphatase: BCO26_2871.
Thiamine => Thiamin diphosphate. ATP + Thiamine <=> AMP + Thiamin diphosphate (R00619, EC 2.7.6.2). Catalysed by thiamine pyrophosphokinase: BCO26_1088.
Phosphoenolpyruvate => (2R)-O-Phospho-3-sulfolactate. (2R)-O-Phospho-3-sulfolactate <=> Sulfite + Phosphoenolpyruvate (R07476, EC 4.4.1.19). Catalysed by phosphosulfolactate synthase: yitD (BCO26_1398).
(2R)-O-Phospho-3-sulfolactate => (2R)-3-Sulfolactate. (2R)-O-Phospho-3-sulfolactate + H2O <=> (2R)-3-Sulfolactate + Orthophosphate (R05789, EC 3.1.3.71). Catalysed by 2-phosphosulfolactate phosphatase: yitC (BCO26_1399).
3-Aminopropanal => beta-Alanine. 3-Aminopropanal + NAD+ + H2O <=> beta-Alanine + NADH + H+ (R00904, EC 1.2.1.3). Catalysed by aldehyde dehydrogenase (NAD+): dhaS (BCO26_1277).
[Lipoyl-carrier protein E2]-N6-octanoyl-L-lysine => Enzyme N6-(dihydrolipoyl)lysine. [Lipoyl-carrier protein E2]-N6-octanoyl-L-lysine + [Fe-S] cluster scaffold protein carrying a [4Fe-4S]2+ cluster + 2 S-Adenosyl-L-methionine + 2 Reduced [2Fe-2S] ferredoxin + 8 H+ <=> Enzyme N6-(dihydrolipoyl)lysine + [Fe-S] cluster scaffold protein + 2 Hydrogen sulfide + 4 Fe2+ + 2 L-Methionine + 2 5'-Deoxyadenosine + 2 Oxidized [2Fe-2S] ferredoxin (R12423, EC 2.8.1.8). Catalysed by lipoyl synthase: BCO26_2181.
D-Ribose 5-phosphate + D-Glyceraldehyde 3-phosphate + L-Glutamine => Pyridoxal phosphate. D-Ribose 5-phosphate + D-Glyceraldehyde 3-phosphate + L-Glutamine <=> Pyridoxal phosphate + L-Glutamate + 3 H2O + Orthophosphate (R10089, EC 4.3.3.6). Catalysed by pyridoxal 5'-phosphate synthase pdxS subunit: pdxS (BCO26_0072); pyridoxal 5'-phosphate synthase pdxT subunit: BCO26_0073.
Heme => Heme O. Heme + H2O + trans,trans-Farnesyl diphosphate <=> Heme O + Diphosphate (R07411, EC 2.5.1.141). Catalysed by heme o synthase: BCO26_0982.
Heme O => Heme A. Heme O + H2O + 2 Acceptor <=> Heme A + 2 Reduced acceptor (R07412, EC 1.17.99.9). Catalysed by heme a synthase: ctaA (BCO26_0981).
GTP => 7,8-Dihydroneopterin 3'-triphosphate. GTP + H2O <=> 7,8-Dihydroneopterin 3'-triphosphate + Formate (R00424, EC 3.5.4.16). Catalysed by GTP cyclohydrolase IA: folE.
7,8-Dihydroneopterin 3'-triphosphate => 6-Pyruvoyltetrahydropterin. 7,8-Dihydroneopterin 3'-triphosphate <=> 6-Pyruvoyltetrahydropterin + Triphosphate (R04286, EC 4.2.3.12). Catalysed by 6-pyruvoyltetrahydropterin/6-carboxytetrahydropterin synthase: BCO26_1068.
4-Methyl-5-(2-phosphooxyethyl)thiazole + 4-Amino-5-hydroxymethyl-2-methylpyrimidine diphosphate => Thiamin monophosphate. 4-Amino-5-hydroxymethyl-2-methylpyrimidine diphosphate + 4-Methyl-5-(2-phosphooxyethyl)thiazole <=> Diphosphate + Thiamin monophosphate (R03223, EC 2.5.1.3). Catalysed by thiamine-phosphate pyrophosphorylase: thiE.
NAD+ => NADP+. ATP + NAD+ <=> ADP + NADP+ (R00104, EC 2.7.1.23). Catalysed by NAD+ kinase: BCO26_0843.
Dihydrofolate <=> Folate. Dihydrofolate + NAD+ <=> Folate + NADH + H+ (R02235, EC 1.5.1.3). Catalysed by dihydrofolate reductase: BCO26_1246.
Folate => Tetrahydrofolate. Tetrahydrofolate + 2 NAD+ <=> Folate + 2 NADH + 2 H+ (R00937, EC 1.5.1.3). Catalysed by dihydrofolate reductase: BCO26_1246.
Tetrahydrofolate <=> THF-L-glutamate. ATP + Tetrahydrofolate + L-Glutamate <=> ADP + Orthophosphate + THF-L-glutamate (R00942, EC 6.3.2.17). Catalysed by dihydrofolate synthase / folylpolyglutamate synthase: folC.
Folate => Tetrahydrofolate. Tetrahydrofolate + 2 NADP+ <=> Folate + 2 NADPH + 2 H+ (R00940, EC 1.5.1.3). Catalysed by dihydrofolate reductase: BCO26_1246.
Dihydrofolate <=> Folate. Dihydrofolate + NADP+ <=> Folate + NADPH + H+ (R02236, EC 1.5.1.3). Catalysed by dihydrofolate reductase: BCO26_1246.
UDP-glucuronate <=> UDP-D-galacturonate (R01385, EC 5.1.3.6). Catalysed by UDP-glucuronate 4-epimerase: BCO26_0348.
Thiamine => 5-(2-Hydroxyethyl)-4-methylthiazole + 4-Amino-5-hydroxymethyl-2-methylpyrimidine. Thiamine + H2O <=> 4-Amino-5-hydroxymethyl-2-methylpyrimidine + 5-(2-Hydroxyethyl)-4-methylthiazole + H+ (R02133, EC 3.5.99.2). Catalysed by thiaminase (transcriptional activator TenA): tenA (BCO26_0615).
4-Amino-5-hydroxymethyl-2-methylpyrimidine => 4-Amino-2-methyl-5-(phosphooxymethyl)pyrimidine. ATP + 4-Amino-5-hydroxymethyl-2-methylpyrimidine <=> ADP + 4-Amino-2-methyl-5-(phosphooxymethyl)pyrimidine (R03471, EC 2.7.1.49). Catalysed by hydroxymethylpyrimidine/phosphomethylpyrimidine kinase: BCO26_1380, BCO26_1383.
5-(2-Hydroxyethyl)-4-methylthiazole => 4-Methyl-5-(2-phosphooxyethyl)thiazole. ATP + 5-(2-Hydroxyethyl)-4-methylthiazole <=> ADP + 4-Methyl-5-(2-phosphooxyethyl)thiazole (R04448, EC 2.7.1.50). Catalysed by hydroxyethylthiazole kinase: BCO26_1382.
Enzyme N6-(dihydrolipoyl)lysine <=> Enzyme N6-(lipoyl)lysine. Enzyme N6-(dihydrolipoyl)lysine + NAD+ <=> Enzyme N6-(lipoyl)lysine + NADH + H+ (R07618, EC 1.8.1.4). Catalysed by dihydrolipoyl dehydrogenase: pdhD (BCO26_0965), acoL (BCO26_1409), BCO26_1640.
Pyridoxal <=> Pyridoxal phosphate. ATP + Pyridoxal <=> ADP + Pyridoxal phosphate (R00174, EC 2.7.1.35). Catalysed by pyridoxine kinase: thiD (BCO26_2866).
L-Methionine => S-Adenosyl-L-methionine. Orthophosphate + Diphosphate + S-Adenosyl-L-methionine <=> ATP + L-Methionine + H2O (R00177, EC 2.5.1.6). Catalysed by S-adenosylmethionine synthetase: BCO26_2066.
Nicotinate => Nicotinate D-ribonucleotide. Nicotinate D-ribonucleotide + Diphosphate + ADP + Orthophosphate <=> Nicotinate + 5-Phospho-alpha-D-ribose 1-diphosphate + ATP + H2O + H+ (R01724, EC 6.3.4.21). Catalysed by nicotinate phosphoribosyltransferase: BCO26_2719.
Cob(I)alamin => Cobamide coenzyme. ATP + Cob(I)alamin <=> Triphosphate + Cobamide coenzyme (R01492, EC 2.5.1.17). Catalysed by cob(I)alamin adenosyltransferase: BCO26_2310.
Pyridoxine <=> Pyridoxine phosphate. ATP + Pyridoxine <=> ADP + Pyridoxine phosphate (R01909, EC 2.7.1.35). Catalysed by pyridoxine kinase: thiD.
L-Cysteine => [Enzyme]-S-sulfanylcysteine. [Enzyme]-cysteine + L-Cysteine <=> [Enzyme]-S-sulfanylcysteine + L-Alanine (R07460, EC 2.8.1.7). Catalysed by cysteine desulfurase: BCO26_0447, BCO26_1811, BCO26_1995.
Octanoic acid => [Lipoyl-carrier protein E2]-N6-octanoyl-L-lysine. ATP + Octanoic acid + Lipoyl-carrier protein E2 <=> [Lipoyl-carrier protein E2]-N6-octanoyl-L-lysine + AMP + Diphosphate (R12429, EC 6.3.1.20). Catalysed by lipoate---protein ligase: BCO26_0788.
7,8-Dihydrobiopterin => Tetrahydrobiopterin. Tetrahydrobiopterin + NADP+ <=> 7,8-Dihydrobiopterin + NADPH + H+ (R11765, EC 1.5.1.3). Catalysed by dihydrofolate reductase: BCO26_1246.
THF-polyglutamate <=> THF-polyglutamate. ATP + THF-polyglutamate(n) + L-Glutamate <=> ADP + Orthophosphate + THF-polyglutamate(n+1) (R04241, EC 6.3.2.17). Catalysed by dihydrofolate synthase / folylpolyglutamate synthase: folC.

Modules complete in this genome
Riboflavin biosynthesis, plants and bacteria, GTP => riboflavin/FMN/FAD (M00125)
Tetrahydrofolate biosynthesis, GTP => THF (M00126)
Adenine ribonucleotide biosynthesis, IMP => ADP,ATP (M00049)
Pyrimidine ribonucleotide biosynthesis, UMP => UDP/UTP,CDP/CTP (M00052)
C1-unit interconversion, prokaryotes (M00140)
NAD biosynthesis, aspartate => quinolinate => NAD (M00115)
Menaquinone biosynthesis, chorismate (+ polyprenyl-PP) => menaquinol (M00116)
Pantothenate biosynthesis, valine/L-aspartate => pantothenate (M00119)
Coenzyme A biosynthesis, pantothenate => CoA (M00120)
Siroheme biosynthesis, glutamyl-tRNA => siroheme (M00846)
Lipoic acid biosynthesis, animals and bacteria, octanoyl-ACP => dihydrolipoyl-H => dihydrolipoyl-E2 (M00883)
Molybdenum cofactor biosynthesis, GTP => molybdenum cofactor (M00880)
Heme biosynthesis, bacteria, glutamyl-tRNA => coproporphyrin III => heme (M00926)
Pyridoxal phosphate biosynthesis, R5P + glyceraldehyde-3P + glutamine => pyridoxal-P (M00916)
